A KEGG organism pathway
Organism: Lactobacillus delbrueckii subsp. bulgaricus ATCC 11842 (Prokaryotes > Bacteria > Bacilli > Lactobacillus)
Derived from the reference map by orthology, which does not show that the pathway is active here.

[Reaction sequence 1]
Step 1: beta-D-Glucose 6-phosphate => D-Glucono-1,5-lactone 6-phosphate. beta-D-Glucose 6-phosphate + NADP+ <=> D-Glucono-1,5-lactone 6-phosphate + NADPH + H+ (R02736, EC 1.1.1.363, 1.1.1.49). Catalysed by glucose-6-phosphate 1-dehydrogenase: gpd (Ldb1611). Alternatively: beta-D-Glucose 6-phosphate + NAD+ <=> D-Glucono-1,5-lactone 6-phosphate + NADH + H+ (R10907, EC 1.1.1.363). Catalysed by glucose-6-phosphate 1-dehydrogenase: gpd.
Step 2: D-Glucono-1,5-lactone 6-phosphate => 6-Phospho-D-gluconate. D-Glucono-1,5-lactone 6-phosphate + H2O <=> 6-Phospho-D-gluconate (R02035, EC 3.1.1.31). Catalysed by 6-phosphogluconolactonase: Ldb0588.
Step 3: 6-Phospho-D-gluconate => D-Ribulose 5-phosphate. 6-Phospho-D-gluconate + NADP+ <=> D-Ribulose 5-phosphate + CO2 + NADPH + H+ (R01528, EC 1.1.1.44). Catalysed by 6-phosphogluconate dehydrogenase: gnd (Ldb2212). Alternatively: 6-Phospho-D-gluconate + NAD+ <=> D-Ribulose 5-phosphate + CO2 + NADH + H+ (R10221, EC 1.1.1.343). Catalysed by 6-phosphogluconate dehydrogenase: gnd.

[Reaction sequence 2 (genes listed for only part of it)]
Step 1: beta-D-Glucose 6-phosphate => D-Glucono-1,5-lactone 6-phosphate. Reaction R02736 (gpd), as in step 1 of reaction sequence 1. Alternatively: Reaction R10907 (gpd), as in step 1 of reaction sequence 1.
Step 2: D-Glucono-1,5-lactone 6-phosphate => 6-Phospho-D-gluconate. Reaction R02035 (Ldb0588), as in step 2 of reaction sequence 1.
Step 3: 6-Phospho-D-gluconate => D-Ribulose 5-phosphate. Reaction R01528 (gnd), as in step 3 of reaction sequence 1. Alternatively: Reaction R10221 (gnd), as in step 3 of reaction sequence 1.
Step 4: D-Ribulose 5-phosphate <=> D-Xylulose 5-phosphate (R01529, EC 5.1.3.1). Catalysed by ribulose-phosphate 3-epimerase: rpe (Ldb0530).
Step 5: From the product of step 3: D-Ribulose 5-phosphate <=> D-Ribose 5-phosphate. D-Ribose 5-phosphate <=> D-Ribulose 5-phosphate (R01056, EC 5.3.1.6). Catalysed by ribose 5-phosphate isomerase A: rpiA (Ldb0531).
Step 6: D-Ribose 5-phosphate + D-Xylulose 5-phosphate <=> Sedoheptulose 7-phosphate + D-Glyceraldehyde 3-phosphate. Reaction R01641. No gene is listed for this step.
Step 7: Sedoheptulose 7-phosphate + D-Glyceraldehyde 3-phosphate <=> D-Erythrose 4-phosphate + D-Fructose 6-phosphate. Reaction R08575. No gene is listed for this step.
Step 8: D-Erythrose 4-phosphate + D-Xylulose 5-phosphate <=> D-Fructose 6-phosphate + D-Glyceraldehyde 3-phosphate. Reaction R01067. No gene is listed for this step.
Step 9: D-Fructose 6-phosphate <=> alpha-D-Glucose 6-phosphate. alpha-D-Glucose 6-phosphate <=> D-Fructose 6-phosphate (R13199, EC 5.3.1.9). Catalysed by glucose-6-phosphate isomerase: pgi (Ldb0692).
Step 10: alpha-D-Glucose 6-phosphate <=> beta-D-Glucose 6-phosphate (R02739, EC 5.3.1.9). Catalysed by glucose-6-phosphate isomerase: pgi.

[Reaction sequence 3 (genes listed for only part of it)]
Step 1: D-Ribulose 5-phosphate + Formaldehyde <=> D-arabino-Hex-3-ulose 6-phosphate. Reaction R05338. No gene is listed for this step.
Step 2: D-arabino-Hex-3-ulose 6-phosphate <=> D-Fructose 6-phosphate. Reaction R05339. No gene is listed for this step.
Step 3: D-Fructose 6-phosphate => D-Fructose 1,6-bisphosphate. ATP + D-Fructose 6-phosphate <=> ADP + D-Fructose 1,6-bisphosphate (R00756, EC 2.7.1.11). Catalysed by 6-phosphofructokinase 1: pfk1 (Ldb0838); ATP-dependent phosphofructokinase / diphosphate-dependent phosphofructokinase: pfk2 (Ldb1772).
Step 4: D-Fructose 1,6-bisphosphate <=> D-Glyceraldehyde 3-phosphate. D-Fructose 1,6-bisphosphate <=> Glycerone phosphate + D-Glyceraldehyde 3-phosphate (R01068, EC 4.1.2.13). Catalysed by fructose-bisphosphate aldolase, class II: fba (Ldb1544).

[Further reactions]
D-Ribose 5-phosphate <=> 5-Phospho-alpha-D-ribose 1-diphosphate. ATP + D-Ribose 5-phosphate <=> AMP + 5-Phospho-alpha-D-ribose 1-diphosphate (R01049, EC 2.7.6.1). Catalysed by ribose-phosphate pyrophosphokinase: prs2 (Ldb0180), prs1 (Ldb0350).
D-Xylulose 5-phosphate => D-Glyceraldehyde 3-phosphate. D-Xylulose 5-phosphate + Orthophosphate <=> Acetyl phosphate + D-Glyceraldehyde 3-phosphate + H2O (R01621, EC 4.1.2.9). Catalysed by xylulose-5-phosphate/fructose-6-phosphate phosphoketolase: Ldb0534.
D-Glyceraldehyde 3-phosphate => 3-Phospho-D-glycerate. D-Glyceraldehyde 3-phosphate + NADP+ + H2O <=> 3-Phospho-D-glycerate + NADPH + H+ (R01058, EC 1.2.1.9). Catalysed by glyceraldehyde-3-phosphate dehydrogenase (NADP+): gapN (Ldb1179).
D-Fructose 6-phosphate <=> D-Fructose 1,6-bisphosphate. Diphosphate + D-Fructose 6-phosphate <=> Orthophosphate + D-Fructose 1,6-bisphosphate (R00764, EC 2.7.1.90). Catalysed by ATP-dependent phosphofructokinase / diphosphate-dependent phosphofructokinase: pfk2.
alpha-D-Glucose 6-phosphate <=> beta-D-Fructose 6-phosphate (R02740, EC 5.3.1.9). Catalysed by glucose-6-phosphate isomerase: pgi.
D-Ribose <=> D-Ribose 5-phosphate. ATP + D-Ribose <=> ADP + D-Ribose 5-phosphate (R01051, EC 2.7.1.15). Catalysed by ribokinase: rbsK (Ldb0529).
alpha-D-Ribose 1-phosphate <=> D-Ribose 5-phosphate (R01057, EC 5.4.2.2). Catalysed by phosphoglucomutase: pgm (Ldb1773).
Deoxyribose <=> 2-Deoxy-D-ribose 5-phosphate. 2-Deoxy-D-ribose 5-phosphate + ADP <=> Deoxyribose + ATP (R02750, EC 2.7.1.15). Catalysed by ribokinase: rbsK.

Name of this pathway: Pentose phosphate pathway - Lactobacillus delbrueckii subsp. bulgaricus ATCC 11842
KEGG pathway ldb00030
Class: Metabolism > Carbohydrate metabolism

[Modules complete in this genome]
PRPP biosynthesis, ribose-5P => PRPP (M00005)
Pentose phosphate pathway, oxidative phase, glucose-6P => ribulose-5P (M00006)
